Sulfur metabolism in Salmonella enterica subsp enterica serovar Enteritidis str 50 3079
Subsystem of AGORA2 Salmonella enterica subsp enterica serovar Enteritidis str 50 3079, a genome-scale metabolic model of Salmonella enterica subsp enterica serovar Enteritidis str 50 3079, version 2.01. It holds 6 reactions and 8 genes.

1. Adenosine phosphosulfate reductase (Menaquinol), EC 1.8.4.8
   Menaquinol 8 + Phosphoadenosine phosphosulfate => 2 H+ + Menaquinone 8 + adenosine 3,5-bismonophosphate(4-) + Sulfite  (cytosol)
   Genes: 1090945.3.1451_12.peg

2. sulfite reductase (NADPH2), EC 1.8.1.2
   5 H+ + 3 NADPH + Sulfite => 3 H2O + Hydrogen sulfide + 3 NADP+  (cytosol)
   Genes: 1090945.3.1452_14.peg or 1090945.3.1453_15.peg

3. Thiosulfate Sulfurtransferase, EC 2.8.1.1
   hydrogen cyanide + thiosulfate(2-) <=> H+ + Sulfite + thiocyanate  (cytosol)
   Genes: SEEE3079_RS28790

4. Sulfate adenyltransferase, EC 2.7.7.4
   ATP + GTP + H2O + sulfate => 5-adenylyl sulfate(2-) + GDP + phosphate + Diphosphate  (cytosol)
   Genes: SEEE3079_RS30715 and SEEE3079_RS30710

5. AMP,sulfite:thioredoxin-disulfide oxidoreductase(adenosine-5-phosphosulfate-forming), EC 1.8.4.10
   H2O + Phosphoadenosine phosphosulfate + Reduced thioredoxin => AMP + 2 H+ + phosphate + Sulfite + Oxidized thioredoxin  (cytosol)
   Genes: unknown gene and SEEE3079_RS30770

6. Thioredoxin reductase (EC 1.8.1.9)
   H+ + NADPH + Oxidized thioredoxin <=> NADP+ + Reduced thioredoxin  (cytosol)
   Genes: SEEE3079_RS43915